One subsystem of Path2Models BMID000000140376, a genome-scale metabolic model of Rickettsia rickettsii str. Arizona: 4 reactions and 3 genes.
The model assigns no subsystems; reactions are grouped by the KEGG pathway of their KEGG reaction, so a group may be only a fragment of its pathway. Arrows are two-way because the pipeline did not curate directions.

reaction | equation | compartment | EC | gene rule | PMID
Isocitrate:NADP+ oxidoreductase (decarboxylating) | CO(2) + 2-oxoglutarate + NADPH <=> NADP(+) + isocitrate(3-) | intracellular | 1.1.1.42 | RPO_02000 | -
RX:glutathione R-transferase | hexyl group + R-S-Glutathione <=> glutathione + RX | intracellular | 2.5.1.18 | RPO_03830 | -
L-cysteinylglycine dipeptidase | H2O + L-cysteinylglycine <=> glycine + L-cysteine zwitterion | intracellular | 3.4.11.1, 3.4.11.2, 3.4.11.23, 3.4.13.-, 3.4.13.18, 3.4.13.3 | RPO_01050 | -
R04951 | H2O + R-S-Cysteinylglycine <=> S-alkyl-L-cysteine + glycine | intracellular | 3.4.11.1, 3.4.11.2, 3.4.11.23, 3.4.13.- | RPO_01050 | -

Genes: RPO_02000, RPO_03830, RPO_01050

Subsystem: Glutathione metabolism